Phenylalanine, tyrosine and tryptophan biosynthesis in Cupriavidus necator (strain ATCC 17699 / H16 / DSM 428 / Stanier 337)
Subsystem of Path2Models BMID000000141247, a genome-scale metabolic model of Cupriavidus necator (strain ATCC 17699 / H16 / DSM 428 / Stanier 337). It holds 33 reactions and 48 genes.
The model assigns no subsystems; reactions are grouped by the KEGG pathway of their KEGG reaction, so a group may be only a fragment of its pathway. Arrows are two-way because the pipeline did not curate directions.

- H2O + D-glyceraldehyde 3-phosphate + L-tryptophan zwitterion <-> L-serine + (1S,2R)-1-C-(indol-3-yl)glycerol 3-phosphate(2-) in the intracellular. L-serine hydro-lyase [adding 1-C-(indol-3-yl)glycerol 3-phosphate; L-tryptophan and glyceraldehyde-3-phosphate-forming] (EC 4.2.1.20), encoded by H16_A2612 or H16_A2614 or MetaCyc_GJUJ_2579_MONOMER or MetaCyc_GJUJ_2581_MONOMER.
- indole + D-glyceraldehyde 3-phosphate <-> (1S,2R)-1-C-(indol-3-yl)glycerol 3-phosphate(2-) in the intracellular. (1S,2R)-1-C-(indol-3-yl)glycerol 3-phosphate D-glyceraldehyde-3-phosphate-lyase (EC 4.1.2.8, 4.2.1.20), encoded by H16_A2612 or MetaCyc_GJUJ_2579_MONOMER.
- H(+) + 1-(2-carboxylatophenylamino)-1-deoxy-D-ribulose 5-phosphate(3-) <-> CO(2) + H2O + (1S,2R)-1-C-(indol-3-yl)glycerol 3-phosphate(2-) in the intracellular. 1-(2-Carboxyphenylamino)-1-deoxy-D-ribulose-5-phosphate carboxy-lyase(cyclizing) (EC 4.1.1.48), encoded by H16_A3322 or MetaCyc_GJUJ_3286_MONOMER.
- H(+) + prephenate <-> CO(2) + H2O + keto-phenylpyruvate in the intracellular. prephenate hydro-lyase (decarboxylating; phenylpyruvate-forming) (EC 1.3.1.12, 4.2.1.51, 4.2.1.91), encoded by H16_A0792 or MetaCyc_GJUJ_791_MONOMER.
- H(+) + L-arogenate(1-) <-> CO(2) + H2O + L-phenylalanine in the intracellular. L-arogenate hydro-lyase (decarboxylating; L-phenylalanine-forming) (EC 4.2.1.51, 4.2.1.91), encoded by H16_A0792.
- prephenate + NAD(+) <-> NADH(2-) + CO(2) + 3-(4-hydroxyphenyl)pyruvate in the intracellular. Prephenate:NAD+ oxidoreductase(decarboxylating) (EC 1.3.1.12, 1.3.1.43, 1.3.1.52), encoded by H16_A0794 or MetaCyc_GJUJ_793_MONOMER.
- 2-oxoglutarate + L-tyrosine zwitterion <-> 3-(4-hydroxyphenyl)pyruvate + L-glutamate in the intracellular. L-tyrosine:2-oxoglutarate aminotransferase (EC 2.6.1.1, 2.6.1.5, 2.6.1.57, 2.6.1.9), encoded by H16_A0793 or H16_A3415 or H16_A1151 or H16_B1081 or MetaCyc_GJUJ_4787_MONOMER or MetaCyc_GJUJ_1148_MONOMER or MetaCyc_GJUJ_1491_MONOMER.
- CO(2) + 3-(4-hydroxyphenyl)pyruvate + NADPH <-> NADP(+) + prephenate in the intracellular. Prephenate:NADP+ oxidoreductase(decarboxylating) (EC 1.3.1.13, 1.3.1.43), encoded by H16_A0794.
- H(+) + NADPH + 3-Dehydroshikimate <-> NADP(+) + shikimate in the intracellular. Shikimate:NADP+ 3-oxidoreductase (EC 1.1.1.25, 1.1.1.282), encoded by H16_A3161 or MetaCyc_GJUJ_3125_MONOMER.
- H(+) + 3-phosphoshikimate + ADP <-> ATP + shikimate in the intracellular. ATP:shikimate 3-phosphotransferase (EC 2.7.1.71), encoded by H16_A3435 or MetaCyc_GJUJ_3399_MONOMER.
- 3-Dehydroshikimate + pyrroloquinoline quinol(3-) <-> pyrroloquinoline quinone + shikimate in the intracellular. Shikimate:pyrroloquinoline-quinone 3-oxidoreductase (EC 1.1.5.8, 1.1.99.25), encoded by H16_A3161.
- H(+) + NADH(2-) + 3-Dehydroshikimate <-> shikimate + NAD(+) in the intracellular. shikimate:NAD+ 3-oxidoreductase (EC 1.1.1.-, 1.1.1.25, 1.1.1.282), encoded by H16_A3161.
- H2O + NAD(+) + L-phenylalanine <-> H(+) + NADH(2-) + NH4(+) + keto-phenylpyruvate in the intracellular. L-phenylalanine:NAD+ oxidoreductase (deaminating) (EC 1.4.1.20, 1.4.1.9), encoded by H16_A0793 or H16_A1151 or H16_A3415 or H16_B1081.
- H(+) + anthranilate + H2O + pyruvate <-> NH4(+) + chorismate(2-) in the intracellular. chorismate pyruvate-lyase (amino-accepting; anthranilate-forming) (EC 4.1.3.27), encoded by H16_A3319 or H16_A3320.
- chorismate(2-) + phosphate <-> 5-O-(1-carboxylatovinyl)-3-phosphonatoshikimate in the intracellular. 5-O-(1-Carboxyvinyl)-3-phosphoshikimate phosphate-lyase (chorismate-forming) (EC 4.2.3.5), encoded by H16_A1317 or MetaCyc_GJUJ_1314_MONOMER.
- 3-phosphoshikimate + phosphoenolpyruvate <-> 5-O-(1-carboxylatovinyl)-3-phosphonatoshikimate + phosphate in the intracellular. Phosphoenolpyruvate:3-phosphoshikimate 5-O-(1-carboxyvinyl)-transferase (EC 2.5.1.19), encoded by H16_A0795 or MetaCyc_GJUJ_794_MONOMER.
- H(+) + anthranilate + pyruvate + L-glutamate <-> chorismate(2-) + L-glutamine zwitterion in the intracellular. Chorismate pyruvate-lyase (amino-accepting) (EC 4.1.3.27), encoded by H16_A3319 or H16_A3320 or MetaCyc_GJUJ_3129_MONOMER or MetaCyc_GJUJ_3283_MONOMER or MetaCyc_GJUJ_3284_MONOMER.
- chorismate(2-) <-> prephenate in the intracellular. Chorismate pyruvatemutase (EC 5.4.99.5), encoded by H16_A0792 or MetaCyc_GJUJ_791_MONOMER.
- oxaloacetate + L-arogenate(1-) <-> L-aspartate(1-) + prephenate in the intracellular. L-arogenate:2-oxoglutarate aminotransferase (EC 2.6.1.57, 2.6.1.78), encoded by H16_A1151 or H16_B1081.
- 2-oxoglutarate + L-arogenate(1-) <-> prephenate + L-glutamate in the intracellular. L-arogenate:2-oxoglutarate aminotransferase (EC 2.6.1.79), encoded by H16_A1151 or H16_B1081.
- 2-oxoglutarate + L-phenylalanine <-> keto-phenylpyruvate + L-glutamate in the intracellular. L-Phenylalanine:2-oxoglutarate aminotransferase (EC 2.6.1.1, 2.6.1.24, 2.6.1.42, 2.6.1.5, 2.6.1.57, 2.6.1.58, 2.6.1.60, 2.6.1.7, 2.6.1.9), encoded by H16_A1151 or H16_B1081 or H16_A0793 or H16_A3415 or MetaCyc_GJUJ_2973_MONOMER or MetaCyc_GJUJ_4787_MONOMER or MetaCyc_GJUJ_1148_MONOMER or MetaCyc_GJUJ_1491_MONOMER.
- H2O + dioxygen + L-phenylalanine <-> NH4(+) + keto-phenylpyruvate + hydrogen peroxide in the intracellular. L-Phenylalanine:oxygen oxidoreductase (deaminating) (EC 1.4.3.2), encoded by H16_A0793 or H16_A1151 or H16_A3415 or H16_B1081.
- H(+) + H2O + dioxygen + L-tyrosine zwitterion <-> H(+) + NH4(+) + 3-(4-hydroxyphenyl)pyruvate + hydrogen peroxide in the intracellular. L-Tyrosine:oxygen oxidoreductase (deaminating) (EC 1.4.3.2), encoded by H16_A0793 or H16_A1151 or H16_A3415 or H16_B1081.
- pyruvate + L-tyrosine zwitterion <-> 3-(4-hydroxyphenyl)pyruvate + L-alanine zwitterion in the intracellular. L-tyrosine:pyruvate aminotransferase (EC 2.6.1.58), encoded by H16_A0793 or H16_A1151 or H16_A3415 or H16_B1081.
- pyruvate + L-phenylalanine <-> keto-phenylpyruvate + L-alanine zwitterion in the intracellular. L-phenylalanine:pyruvate aminotransferase (EC 2.6.1.58), encoded by H16_A0793 or H16_A1151 or H16_A3415 or H16_B1081.
- 5,6,7,8-tetrahydrobiopterin + dioxygen + L-phenylalanine <-> H2O + D-erythro-7,8-dihydrobiopterin + L-tyrosine zwitterion in the intracellular. L-Phenylalanine,tetrahydrobiopterin:oxygen oxidoreductase (4-hydroxylating) (EC 1.14.16.1), encoded by H16_A3678.
- H2O + L-tryptophan zwitterion <-> indole + L-serine in the intracellular. L-serine hydro-lyase (adding indole; L-tryptophan-forming) (EC 4.2.1.122, 4.2.1.20), encoded by H16_A2614 or H16_A2612 or MetaCyc_GJUJ_2581_MONOMER.
- H2O + D-erythrose 4-phosphate(2-) + phosphoenolpyruvate <-> 7-phospho-2-dehydro-3-deoxy-D-arabino-heptonate + phosphate in the intracellular. Phosphoenolpyruvate:D-erythrose-4-phosphate C-(1-carboxyvinyl)transferase (phosphate hydrolysing, 2-carboxy-2-oxoethyl-forming) (EC 2.5.1.54, 4.1.2.15), encoded by H16_A1122 or H16_B1076 or MetaCyc_GJUJ_4782_MONOMER or MetaCyc_GJUJ_1119_MONOMER.
- (-)-3-dehydroquinate + phosphate <-> 7-phospho-2-dehydro-3-deoxy-D-arabino-heptonate in the intracellular. 2-Dehydro-3-deoxy-D-arabino-heptonate 7-phosphate phosphate-lyase (cyclyzing) (EC 4.2.3.4, 4.6.1.3), encoded by H16_A3434 or MetaCyc_GJUJ_3398_MONOMER.
- anthranilate + 5-phosphoribosyl diphosphate <-> diphosphate(3-) + N-(5-phosphonato-beta-D-ribosyl)anthranilate in the intracellular. N-(5-Phospho-D-ribosyl)anthranilate:pyrophosphate phosphoribosyl-transferase (EC 2.4.2.18), encoded by H16_A0356 or H16_A3321 or MetaCyc_GJUJ_356_MONOMER or MetaCyc_GJUJ_3285_MONOMER.
- N-(5-phosphonato-beta-D-ribosyl)anthranilate <-> 1-(2-carboxylatophenylamino)-1-deoxy-D-ribulose 5-phosphate(3-) in the intracellular. N-(5-Phospho-beta-D-ribosyl)anthranilate ketol-isomerase (EC 5.3.1.24), encoded by H16_A2615 or MetaCyc_GJUJ_2582_MONOMER.
- H2O + 3-Dehydroshikimate <-> (-)-3-dehydroquinate in the intracellular. 3-Dehydroquinate hydro-lyase (EC 4.2.1.10), encoded by H16_A3170 or H16_B0465 or MetaCyc_GJUJ_4172_MONOMER or MetaCyc_GJUJ_3134_MONOMER.
- 3-Dehydroshikimate <-> H2O + 3,4-dihydroxybenzoate in the intracellular. 3-dehydroshikimate hydro-lyase (EC 4.2.1.118), no gene assigned.